Organism: Bos taurus
Category: Metabolite Pathway / Metabolic
Propagated by homology from SMP0033834

Description:
A triglyceride (TG, triacylglycerol, TAG, or triacylglyceride) is an ester derived from glycerol and three fatty acids. Triglycerides are the main constituents of body fat in humans and other animals, as well as vegetable fat. They are also present in the blood to enable the bidirectional transference of adipose fat and blood glucose from the liver, and are a major component of human skin oils. (Wikipedia) De novo biosynthesis of triglycerides is also known as the phosphatidic acid pathway, and it is mainly associated with the liver and adipose tissue. All membrane-localized enzymes are coloured dark green in the image. First, dihydroxyacetone phosphate (or glycerone phosphate) from glycolysis is used by the cytosolic enzyme glycerol-3-phosphate dehydrogenase [NAD(+)] to synthesize sn-glycerol 3-phosphate. Second, the mitochondrial outer membrane enzyme glycerol-3-phosphate acyltransferase esterifies an acyl-group to the sn-1 position of sn-glycerol 3-phosphate to form 1-acyl-sn-glycerol 3-phosphate (lysophosphatidic acid or LPA). The next three steps are localized to the endoplasmic reticulum membrane. The enzyme 1-acyl-sn-glycerol-3-phosphate acyltransferase converts LPA into phosphatidic acid (1,2-diacyl-sn-glycerol 3-phosphate) by esterifying an acyl-group to the sn-2 position of the glycerol backbone. Next, magnesium-dependent phosphatidate phosphatase catalyzes the conversion of phosphatidic acid into diacylglycerol. Last, the enzyme diacylglycerol O-acyltransferase synthesizes triacylglycerol from diacylglycerol and a fatty acyl-CoA.

Proteins:
Glycerol-3-phosphate dehydrogenase [NAD(+)], cytoplasmic (GPD1, Q5EA88)

Metabolites:
Coenzyme A; DG(20:0/20:3(8Z,11Z,14Z)/0:0); Dihomo-γ-Linolenoyl-CoA; Dihydroxyacetone phosphate; Eicosanoyl-CoA; Glycerol 3-phosphate; Gondoyl-CoA; Hydrogen Ion; LysoPA(20:0/0:0); NAD; NADH; PA(20:0/20:3(8Z,11Z,14Z)); Phosphate; TG(20:0/20:3(8Z,11Z,14Z)/20:1(11Z)); Water

Reactions among these elements:
1. Dihydroxyacetone phosphate + NADH => Glycerol 3-phosphate + NAD; catalysed by Glycerol-3-phosphate dehydrogenase [NAD(+)], cytoplasmic (GPD1)
2. Eicosanoyl-CoA + Glycerol 3-phosphate => Coenzyme A + LysoPA(20:0/0:0); catalysed by Glycerol-3-phosphate acyltransferase (GNPAT)
3. LysoPA(20:0/0:0) + Dihomo-γ-Linolenoyl-CoA => Coenzyme A + PA(20:0/20:3(8Z,11Z,14Z)); catalysed by 1-Acyl-sn-glycerol-3-phosphate acyltransferase (AGPAT1)
4. PA(20:0/20:3(8Z,11Z,14Z)) + Water => DG(20:0/20:3(8Z,11Z,14Z)/0:0) + Phosphate; catalysed by Phosphatidate phosphatase
5. DG(20:0/20:3(8Z,11Z,14Z)/0:0) + Gondoyl-CoA => TG(20:0/20:3(8Z,11Z,14Z)/20:1(11Z)) + Coenzyme A; catalysed by Diacylglycerol O-acyltransferase

References:
PMID 16305752, PMID 16276094, PMID 11860120, PMID 19393038, PMID 11827942, PMID 12077321

Pathway: De Novo Triacylglycerol Biosynthesis TG(20:0/20:3(8Z,11Z,14Z)/20:1(11Z)) (SMP0159729, PW161398)